4-aminobutanoate degradation III in an organism or community that the file does not name
Subsystem of GCA_002925905.1 (dienerlab/2026_strain_course), a genome-scale metabolic model of an organism or community that the file does not name. It holds 6 reactions and 17 genes.

- 2-Oxoglutarate + beta-Alanine <-> L-Glutamate + 3-Oxopropanoate in the cytosol. beta-alanine:2-oxoglutarate aminotransferase (EC 2.6.1.19), encoded by PRDB01000004_1_130 or PRDB01000004_1_455 or PRDB01000008_1_189 or PRDB01000022_1_4 or PRDB01000022_1_77. KEGG R00908; MetaNetX MNXR95862.
- 2-Oxoglutarate + GABA <-> L-Glutamate + 4-Oxobutanoate in the cytosol. 4-Aminobutanoate:2-oxoglutarate aminotransferase (EC 2.6.1.19), encoded by PRDB01000004_1_130 or PRDB01000004_1_455 or PRDB01000008_1_189 or PRDB01000022_1_77. KEGG R01648; MetaNetX MNXR95186.
- H2O + NAD + 4-Oxobutanoate -> 2 H+ + NADH + Succinate in the cytosol. Succinate-semialdehyde:NAD+ oxidoreductase (EC 1.2.1.24), encoded by PRDB01000001_1_1227 or PRDB01000001_1_866 or PRDB01000001_1_880 or PRDB01000002_1_49 or PRDB01000005_1_69 or PRDB01000006_1_224 or PRDB01000007_1_26 or PRDB01000007_1_68 or PRDB01000007_1_75 or PRDB01000008_1_181 or PRDB01000011_1_191. KEGG R00713; MetaNetX MNXR104540.
- H2O + NADP + 4-Oxobutanoate -> 2 H+ + NADPH + Succinate in the cytosol. Succinate-semialdehyde:NADP+ oxidoreductase (EC 1.2.1.79), encoded by PRDB01000001_1_1227 or PRDB01000001_1_718 or PRDB01000001_1_866 or PRDB01000001_1_880 or PRDB01000002_1_49 or PRDB01000005_1_69 or PRDB01000006_1_224 or PRDB01000007_1_26 or PRDB01000007_1_68 or PRDB01000007_1_75 or PRDB01000008_1_181 or PRDB01000011_1_191. KEGG R00714; MetaNetX MNXR104541.
- H+ + NADPH + 4-Oxobutanoate -> NADP + 4-Hydroxybutanoate in the cytosol. 4-hydroxybutanoate:NADP+ oxidoreductase (EC 1.2.1.16), encoded by PRDB01000001_1_1227 or PRDB01000001_1_866 or PRDB01000001_1_880 or PRDB01000002_1_49 or PRDB01000005_1_69 or PRDB01000006_1_224 or PRDB01000007_1_26 or PRDB01000007_1_68 or PRDB01000007_1_75 or PRDB01000008_1_181 or PRDB01000011_1_191.
- H+ + NADH + 4-Oxobutanoate <-> NAD + 4-Hydroxybutanoate in the cytosol. 4-Hydroxybutanoate:NAD+ oxidoreductase (EC 1.2.1.16), encoded by PRDB01000001_1_1227 or PRDB01000001_1_866 or PRDB01000001_1_880 or PRDB01000002_1_49 or PRDB01000005_1_69 or PRDB01000006_1_224 or PRDB01000007_1_26 or PRDB01000007_1_68 or PRDB01000007_1_75 or PRDB01000008_1_181 or PRDB01000011_1_191.

Genes: PRDB01000001_1_1227, PRDB01000001_1_866, PRDB01000001_1_880, PRDB01000002_1_49, PRDB01000005_1_69, PRDB01000006_1_224, PRDB01000007_1_26, PRDB01000007_1_68, PRDB01000007_1_75, PRDB01000008_1_181, PRDB01000011_1_191, PRDB01000001_1_718, PRDB01000004_1_130, PRDB01000004_1_455, PRDB01000008_1_189, PRDB01000022_1_4, PRDB01000022_1_77